Porphyrin and chlorophyll metabolism in Pseudomonas fluorescens
Subsystem of Pseudomonas_fluorescens_SBW25_SEED_model (auz107/DS_Lab), a genome-scale metabolic model of Pseudomonas fluorescens. It holds 46 reactions and 35 genes.
The model file names no subsystems; reactions are grouped by the subsystem or pathway that their identifiers have in BiGG, VMH, KEGG or MetaCyc, so a group may be only a fragment of its pathway.

- Precorrin 6B + NADP <=> NADPH + H+ + Precorrin 6A in the cytosol_0. precorrin-6Y:NADP+ oxidoreductase (EC 1.3.1.54), encoded by kb|g.392.peg.6151.
- S-Adenosyl-L-methionine + H2O + Precorrin 5 <=> S-Adenosyl-homocysteine + 2 H+ + Precorrin 6A + Acetate in the cytosol_0. Precorrin 5 <=> Precorrin 6X (EC 2.1.1.152), encoded by kb|g.392.peg.1382.
- S-Adenosyl-L-methionine + Precorrin 2 + H+ <=> S-Adenosyl-homocysteine + Precorrin 3A in the cytosol_0. S-Adenosyl-L-methionine:precorrin-4 C20-methyltransferase (EC 2.1.1.130), encoded by kb|g.392.peg.6189.
- S-Adenosyl-L-methionine + Cobalt-precorrin 7 <=> Cobalt-precorrin 8 + S-Adenosyl-homocysteine + CO2 in the cytosol_0. rxn07589 (EC 2.1.1.196), encoded by kb|g.392.peg.6116.
- 2 S-Adenosyl-L-methionine + Precorrin 6B <=> 2 S-Adenosyl-homocysteine + Precorrin 8 + 2 H+ + CO2 in the cytosol_0. S-Adenosyl-L-methionine:1-precorrin-6Y C5,15-methyltransferase (EC 2.1.1.132), encoded by kb|g.392.peg.6116.
- S-Adenosyl-L-methionine + Precorrin 4 <=> S-Adenosyl-homocysteine + Precorrin 5 + H+ in the cytosol_0. S-adenosyl-L-methionine:precorrin-4 C11 methyltransferase (EC 2.1.1.133), encoded by kb|g.392.peg.2926.
- 2 S-Adenosyl-L-methionine + UroporphyrinogenIII <=> Precorrin 2 + 2 S-Adenosyl-homocysteine + 2 H+ in the cytosol_0. S-Adenosyl-L-methionine:uroporphyrin-III C-methyltransferase (EC 2.1.1.107), encoded by kb|g.392.peg.4129 or kb|g.392.peg.3401.
- S-Adenosyl-L-methionine + Cobalt-precorrin 6B <=> Cobalt-precorrin 7 + S-Adenosyl-homocysteine + H+ in the cytosol_0. rxn07588 (EC 2.1.1.-, 2.1.1.132), encoded by kb|g.392.peg.6116.
- S-Adenosyl-L-methionine + Cobalt-precorrin 4 <=> Cobalt-precorrin 5 + S-Adenosyl-homocysteine in the cytosol_0. cobalt-precorrin-4 methyltransferase (EC 2.1.1.133), encoded by kb|g.392.peg.2926.
- S-Adenosyl-L-methionine + Precorrin 3B <=> Precorrin 4 + S-Adenosyl-homocysteine + 2 H+ in the cytosol_0. S-Adenosyl-L-methionine:precorrin-3B C17-methyltransferase (EC 2.1.1.131), encoded by kb|g.392.peg.6033.
- S-Adenosyl-L-methionine + Cobalt-precorrin 3 <=> S-Adenosyl-homocysteine + H+ + Cobalt-precorrin 4 in the cytosol_0. precorrin-3B C17-methyltransferase (EC 2.1.1.131), encoded by kb|g.392.peg.6033.
- Cobalt-precorrin 5 + H2O <=> Acetaldehyde + Cobalt-precorrin 5B + H+ in the cytosol_0. rxn07586 (EC 3.7.1.12), encoded by kb|g.392.peg.6033.
- NAD + Precorrin 2 <=> Sirohydrochlorin + NADH + H+ in the cytosol_0. S-Adenosyl-L-methionine:uroporphyrin-III C-methyltransferase (EC 1.3.1.76), encoded by kb|g.392.peg.4129 or kb|g.392.peg.3401.
- 2 H+ + Siroheme <=> Fe2+ + Sirohydrochlorin in the cytosol_0. S-Adenosyl-L-methionine:uroporphyrin-III C-methyltransferase (EC 4.99.1.4), encoded by kb|g.392.peg.3401.
- 4 Fe2+ + 4 H+ + O2 <=> 2 H2O + 4 fe3 in the cytosol_0. Fe(II):oxygen oxidoreductase (EC 1.16.3.1), encoded by kb|g.392.peg.4335.
- Protoporphyrin + Fe2+ <=> Heme + 2 H+ in the cytosol_0. Protoporphyrin ferro-lyase (EC 4.99.1.1), encoded by kb|g.392.peg.6047.
- Farnesyldiphosphate + Heme + H2O <=> hemeO + PPi in the cytosol_0. Heme O synthase (EC 2.5.1.-), encoded by kb|g.392.peg.4762 or kb|g.392.peg.2214.
- Precorrin 8 + H+ <=> Hydrogenobyrinate in the cytosol_0. Precorrin 8X 11,12-methylmutase (EC 5.4.1.2), encoded by kb|g.392.peg.6025.
- Cobalt-precorrin 8 <=> Cobyrinate in the cytosol_0. precorrin-8X methylmutase (EC 5.4.1.2), encoded by kb|g.392.peg.6025.
- 2 L-Glutamine + 2 H2O + 2 ATP + Cobyrinate <=> 2 L-Glutamate + Cob(II)yrinate diamide + 2 H+ + 2 Phosphate + 2 ADP in the cytosol_0. rxn06979 (EC 6.3.1.-), encoded by kb|g.392.peg.4248.
- L-Glutamate + tRNA-Glu + ATP + H+ => L-Glutamyl-tRNA-Glu + AMP + PPi in the cytosol_0. L-Glutamate:tRNA(Glu) ligase (AMP-forming) (EC 6.1.1.24), encoded by kb|g.392.peg.3613.
- L-Glutamyl-tRNA-Glu + NADPH + H+ <=> tRNA-Glu + NADP + L-Glutamate1-semialdehyde in the cytosol_0. L-glutamate-semialdehyde: NADP+ (EC 1.2.1.70), encoded by kb|g.392.peg.6178.
- 5-Aminolevulinate <=> L-Glutamate1-semialdehyde in the cytosol_0. (S)-4-Amino-5-oxopentanoate 4,5-aminomutase (EC 5.4.3.8), encoded by kb|g.392.peg.5791.
- 4 L-Glutamine + 4 H2O + 4 ATP + Adenosyl cobyrinate diamide <=> 4 L-Glutamate + 4 H+ + 4 Phosphate + 4 ADP + Adenosylcobyric acid in the cytosol_0. adenosylcobyric acid synthase (glutamine-hydrolysing) (EC 6.3.5.10), encoded by kb|g.392.peg.4589.
- ATP + 1-Aminopropan-2-ol + Adenosylcobyric acid <=> Adenosyl cobinamide + ADP + H+ + Phosphate in the cytosol_0. adenosylcobyric acid:(R)-1-aminopropan-2-ol ligase (ADP-forming) (EC 6.3.1.10), encoded by kb|g.392.peg.4968.
- Adenosyl cobinamide + GTP <=> Adenosyl cobinamide phosphate + H+ + GDP in the cytosol_0. rxn04413 (EC 2.7.1.156), encoded by kb|g.392.peg.4902.
- (R)-1-Aminopropan-2-yl phosphate + ATP + Adenosylcobyric acid <=> Adenosyl cobinamide phosphate + ADP + 2 H+ + Phosphate in the cytosol_0. adenosylcobyric acid:(R)-1-aminopropan-2-yl phosphate ligase (EC 6.3.1.10), encoded by kb|g.392.peg.4968.
- Adenosyl cobinamide phosphate + GTP + H+ <=> PPi + Adenosylcobinamide-GDP in the cytosol_0. Adenosyl cobinamide phosphate guanyltransferase (EC 2.7.7.62), encoded by kb|g.392.peg.4902.
- alpha-Ribazole + Adenosylcobinamide-GDP <=> GMP + Calomide in the cytosol_0. Adenosylcobalamin 5'-phosphate synthase (EC 2.7.8.26), encoded by kb|g.392.peg.4864.
- Cbl + ATP <=> Calomide + Triphosphate in the cytosol_0. cob(I)alamin adenosyltransferase (EC 2.5.1.17), encoded by kb|g.392.peg.4081 or kb|g.392.peg.4179.
- Cobinamide + ATP <=> Adenosyl cobinamide + Triphosphate in the cytosol_0. ATP:cobinamide Cobeta-adenosyltransferase (EC 2.5.1.17), encoded by kb|g.392.peg.4081 or kb|g.392.peg.4179.
- Cob(I)yrinate diamide + ATP <=> Triphosphate + Adenosyl cobyrinate diamide in the cytosol_0. ATP:cob(I)yrinic acid-a,c-diamide Cobeta-adenosyltransferase (EC 2.5.1.17), encoded by kb|g.392.peg.4081 or kb|g.392.peg.4179.
- Adenosyl cobinamide + ATP <=> Adenosyl cobinamide phosphate + ADP + H+ in the cytosol_0. Adenosyl cobinamide kinase (EC 2.7.1.156), encoded by kb|g.392.peg.4902.
- FMNH2 + 2 Cob(II)yrinate diamide <=> 2 Cob(I)yrinate diamide + FMN + 2 H+ in the cytosol_0. cob(II)yrinic acid-a,c-diamide:FMN oxidoreductase (EC 1.16.8.1), encoded by kb|g.392.peg.4841.
- Nicotinate ribonucleotide + Dimethylbenzimidazole <=> Niacin + H+ + alpha-Ribazole 5'-phosphate in the cytosol_0. Nicotinate-nucleotide:dimethylbenzimidazole (EC 2.4.2.21), encoded by kb|g.392.peg.4364.
- H2O + alpha-Ribazole 5'-phosphate => alpha-Ribazole + H+ + Phosphate in the cytosol_0. alpha-ribazole 5-phosphate phosphatase (EC 3.1.3.73), encoded by kb|g.392.peg.4522.
- 2 5-Aminolevulinate => 2 H2O + Porphobilinogen + H+ in the cytosol_0. 5-Aminolevulinate hydro-lyase(adding 5-aminolevulinate and (EC 4.2.1.24), encoded by kb|g.392.peg.5276 or kb|g.392.peg.1011.
- H2O + 4 Porphobilinogen => Hydroxymethylbilane + 4 NH3 in the cytosol_0. Porphobilinogen ammonia-lyase (polymerizing) (EC 4.3.1.8), encoded by kb|g.392.peg.5294.
- Hydroxymethylbilane <=> H2O + UroporphyrinogenIII in the cytosol_0. Hydroxymethylbilane hydro-lyase(cyclizing) (EC 4.2.1.75), encoded by kb|g.392.peg.5001.
- 4 H+ + UroporphyrinogenIII <=> CoproporphyrinogenIII + 4 CO2 in the cytosol_0. Uroporphyrinogen-III carboxy-lyase (EC 4.1.1.37), encoded by kb|g.392.peg.5604.
- 2 S-Adenosyl-L-methionine + CoproporphyrinogenIII <=> 2 L-Methionine + 2 5'-Deoxyadenosine + 2 CO2 + ProtoporphyrinogenIX in the cytosol_0. coproporphyrinogen-III:S-adenosyl-L-methionine (EC 1.3.99.22), encoded by kb|g.392.peg.3014 or kb|g.392.peg.4362.
- CoproporphyrinogenIII + 2 H+ + O2 <=> 2 H2O + 2 CO2 + ProtoporphyrinogenIX in the cytosol_0. Coproporphyrinogen:oxygen oxidoreductase(decarboxylating) (EC 1.3.3.3), encoded by kb|g.392.peg.1478.
- 3 O2 + 2 ProtoporphyrinogenIX => 6 H2O + 2 Protoporphyrin in the cytosol_0. Protoporphyrinogen-IX:oxygen oxidoreductase (EC 1.3.3.4), encoded by unknown gene.
- UroporphyrinogenI + 4 H+ <=> CoproporphyrinogenI + 4 CO2 in the cytosol_0. Uroporphyrinogen I carboxy-lyase (EC 4.1.1.37), encoded by kb|g.392.peg.5604.
- L-Threonine phosphate + H+ => (R)-1-Aminopropan-2-yl phosphate + CO2 in the cytosol_0. L-threonine-O-3-phosphate carboxy-lyase (EC 4.1.1.81), encoded by kb|g.392.peg.4657.
- Cobalt-precorrin 6 + NADPH + H+ <=> NADP + Cobalt-precorrin 6B in the cytosol_0. precorrin-6A reductase (EC 1.3.1.54), encoded by kb|g.392.peg.6151.

Genes: kb|g.392.peg.6151, kb|g.392.peg.6033, kb|g.392.peg.4968, kb|g.392.peg.3401, kb|g.392.peg.6189, kb|g.392.peg.6116, kb|g.392.peg.4364, kb|g.392.peg.6025, kb|g.392.peg.1382, kb|g.392.peg.5276, kb|g.392.peg.1011, kb|g.392.peg.4902, kb|g.392.peg.2926, kb|g.392.peg.5604, kb|g.392.peg.4081, kb|g.392.peg.4179, kb|g.392.peg.4129, kb|g.392.peg.3014, kb|g.392.peg.4362, kb|g.392.peg.5791, kb|g.392.peg.4762, kb|g.392.peg.2214, kb|g.392.peg.4522, kb|g.392.peg.4335, kb|g.392.peg.4657, kb|g.392.peg.4248, kb|g.392.peg.5294, kb|g.392.peg.6178, kb|g.392.peg.3613, kb|g.392.peg.6047, kb|g.392.peg.4864, kb|g.392.peg.4841, kb|g.392.peg.5001, kb|g.392.peg.4589, kb|g.392.peg.1478